A KEGG organism pathway
Organism: Sphingobium chlorophenolicum (Prokaryotes > Bacteria > Alphaproteobacteria > Sphingobium) (part 5 of 9)
The steps and any description are KEGG's general ones. This genome's genes are matched to them by orthology.

Reaction sequence 68 (genes listed for only part of it)
2. 1-Deoxy-D-xylulose 5-phosphate <=> 2-C-Methyl-D-erythritol 4-phosphate. 2-C-Methyl-D-erythritol 4-phosphate + NADP+ <=> 1-Deoxy-D-xylulose 5-phosphate + NADPH + H+ (R05688, EC 1.1.1.267). Catalysed by 1-deoxy-D-xylulose-5-phosphate reductoisomerase: Sphch_1332.
3. 2-C-Methyl-D-erythritol 4-phosphate <=> 4-(Cytidine 5'-diphospho)-2-C-methyl-D-erythritol. 2-C-Methyl-D-erythritol 4-phosphate + CTP <=> 4-(Cytidine 5'-diphospho)-2-C-methyl-D-erythritol + Diphosphate (R05633, EC 2.7.7.60). Catalysed by 2-C-methyl-D-erythritol 4-phosphate cytidylyltransferase / 2-C-methyl-D-erythritol 2,4-cyclodiphosphate synthase: Sphch_0701.
4. 4-(Cytidine 5'-diphospho)-2-C-methyl-D-erythritol <=> 2-Phospho-4-(cytidine 5'-diphospho)-2-C-methyl-D-erythritol. 4-(Cytidine 5'-diphospho)-2-C-methyl-D-erythritol + ATP <=> 2-Phospho-4-(cytidine 5'-diphospho)-2-C-methyl-D-erythritol + ADP (R05634, EC 2.7.1.148). Catalysed by 4-diphosphocytidyl-2-C-methyl-D-erythritol kinase: Sphch_0787.
5. 2-Phospho-4-(cytidine 5'-diphospho)-2-C-methyl-D-erythritol <=> 2-C-Methyl-D-erythritol 2,4-cyclodiphosphate. 2-Phospho-4-(cytidine 5'-diphospho)-2-C-methyl-D-erythritol <=> 2-C-Methyl-D-erythritol 2,4-cyclodiphosphate + CMP (R05637, EC 4.6.1.12). Catalysed by 2-C-methyl-D-erythritol 4-phosphate cytidylyltransferase / 2-C-methyl-D-erythritol 2,4-cyclodiphosphate synthase: Sphch_0701.
6. 2-C-Methyl-D-erythritol 2,4-cyclodiphosphate <=> 1-Hydroxy-2-methyl-2-butenyl 4-diphosphate. 2-C-Methyl-D-erythritol 2,4-cyclodiphosphate + 2 Reduced ferredoxin <=> 1-Hydroxy-2-methyl-2-butenyl 4-diphosphate + H2O + 2 Oxidized ferredoxin (R08689, EC 1.17.7.1). Catalysed by (E)-4-hydroxy-3-methylbut-2-enyl-diphosphate synthase: Sphch_2216. Alternatively: 1-Hydroxy-2-methyl-2-butenyl 4-diphosphate + H2O + Oxidized flavodoxin <=> 2-C-Methyl-D-erythritol 2,4-cyclodiphosphate + Reduced flavodoxin (R10859, EC 1.17.7.3). Catalysed by (E)-4-hydroxy-3-methylbut-2-enyl-diphosphate synthase: Sphch_2216.
7. 1-Hydroxy-2-methyl-2-butenyl 4-diphosphate <=> Isopentenyl diphosphate. 1-Hydroxy-2-methyl-2-butenyl 4-diphosphate + 2 Reduced ferredoxin + 2 H+ <=> Isopentenyl diphosphate + 2 Oxidized ferredoxin + H2O (R05884, EC 1.17.7.4). Catalysed by 4-hydroxy-3-methylbut-2-en-1-yl diphosphate reductase: Sphch_1447.
8. Isopentenyl diphosphate <=> Dimethylallyl diphosphate. Reaction R01123. No gene is listed for this step.

Reaction sequence 69 (genes listed for only part of it)
1. L-Lysine <=> 5-Aminopentanamide. Reaction R00449. No gene is listed for this step.
2. 5-Aminopentanamide <=> 5-Aminopentanoate. Reaction R02273. No gene is listed for this step.
3. 5-Aminopentanoate <=> 5-Oxopentanoate. 5-Aminopentanoate + 2-Oxoglutarate <=> 5-Oxopentanoate + L-Glutamate (R02274, EC 2.6.1.48). Catalysed by 4-aminobutyrate aminotransferase / (S)-3-amino-2-methylpropionate transaminase / 5-aminovalerate transaminase: Sphch_0449.
4. 5-Oxopentanoate <=> Glutarate. 5-Oxopentanoate + NAD+ + H2O <=> Glutarate + NADH + H+ (R02401, EC 1.2.1.20). Catalysed by succinate-semialdehyde dehydrogenase / glutarate-semialdehyde dehydrogenase: Sphch_0450, Sphch_3080, Sphch_3471, Sphch_3972, Sphch_4065.
5. Glutarate + 2-Oxoglutarate <=> (S)-2-Hydroxyglutarate + Succinate. Reaction R12216. No gene is listed for this step.
6. (S)-2-Hydroxyglutarate <=> 2-Oxoglutarate. Reaction R12217. No gene is listed for this step.
7. From the product of step 4: Glutarate <=> Glutaryl-CoA. Glutarate + Succinyl-CoA <=> Glutaryl-CoA + Succinate (R13035, EC 2.8.3.-). Catalysed by glutaryl-CoA transferase: Sphch_0997.
8. Glutaryl-CoA <=> Crotonoyl-CoA. Glutaryl-CoA + Electron-transferring flavoprotein <=> Crotonoyl-CoA + Reduced electron-transferring flavoprotein + CO2 (R02488, EC 1.3.8.6). Catalysed by glutaryl-CoA dehydrogenase: Sphch_3225.
9. Crotonoyl-CoA <=> (S)-3-Hydroxybutanoyl-CoA. Reaction R03026 (Sphch_1075, Sphch_0181, Sphch_1081), as in step 26 of reaction sequence 2.
10. (S)-3-Hydroxybutanoyl-CoA <=> Acetoacetyl-CoA. Reaction R01975 (Sphch_0181, Sphch_1081, Sphch_0101, Sphch_0602, Sphch_2113, Sphch_3390, Sphch_3642), as in step 27 of reaction sequence 2.
11. Acetoacetyl-CoA <=> Acetyl-CoA. Reaction R00238 (Sphch_0180, Sphch_0756, Sphch_0995, Sphch_1080, Sphch_3054, Sphch_3248, Sphch_3386, Sphch_3497, Sphch_3506, Sphch_3670, Sphch_3830, Sphch_3834, Sphch_3883, Sphch_3885, Sphch_3931, Sphch_0094, Sphch_0612, Sphch_2108, Sphch_2144, Sphch_3243, Sphch_3982, Sphch_3997, Sphch_4038), as in step 28 of reaction sequence 2.

Reaction sequence 70
1. L-Glutamine <=> Carbamoyl phosphate. 2 ATP + L-Glutamine + HCO3- + H2O <=> 2 ADP + Orthophosphate + L-Glutamate + Carbamoyl phosphate (R00575, EC 6.3.5.5). Catalysed by carbamoyl-phosphate synthase large subunit: Sphch_0543, Sphch_2177; carbamoyl-phosphate synthase small subunit: Sphch_0540.
2. Carbamoyl phosphate <=> N-Carbamoyl-L-aspartate. Carbamoyl phosphate + L-Aspartate <=> Orthophosphate + N-Carbamoyl-L-aspartate (R01397, EC 2.1.3.2). Catalysed by aspartate carbamoyltransferase catalytic subunit: Sphch_2981.
3. N-Carbamoyl-L-aspartate <=> (S)-Dihydroorotate. (S)-Dihydroorotate + H2O <=> N-Carbamoyl-L-aspartate (R01993, EC 3.5.2.3). Catalysed by dihydroorotase: Sphch_0289, Sphch_2983.
4. (S)-Dihydroorotate <=> Orotate. (S)-Dihydroorotate + Quinone <=> Orotate + Hydroquinone (R01868, EC 1.3.5.2). Catalysed by dihydroorotate dehydrogenase: Sphch_2034.
5. Orotate + 5-Phospho-alpha-D-ribose 1-diphosphate <=> Orotidine 5'-phosphate. Orotidine 5'-phosphate + Diphosphate <=> Orotate + 5-Phospho-alpha-D-ribose 1-diphosphate (R01870, EC 2.4.2.10). Catalysed by orotate phosphoribosyltransferase: Sphch_2454.
6. Orotidine 5'-phosphate <=> UMP. Orotidine 5'-phosphate <=> UMP + CO2 (R00965, EC 4.1.1.23). Catalysed by orotidine-5'-phosphate decarboxylase: Sphch_0256.

Reaction sequence 71 (genes listed for only part of it)
1. Chorismate <=> 4-Hydroxybenzoate. Reaction R01302. No gene is listed for this step.
2. 4-Hydroxybenzoate + all-trans-Polyprenyl diphosphate <=> 4-Hydroxy-3-polyprenylbenzoate. all-trans-Polyprenyl diphosphate + 4-Hydroxybenzoate <=> 4-Hydroxy-3-polyprenylbenzoate + Diphosphate (R05000, EC 2.5.1.39). Catalysed by 4-hydroxybenzoate polyprenyltransferase: Sphch_2072.
3. 4-Hydroxy-3-polyprenylbenzoate <=> 2-Polyprenylphenol. Reaction R04985. No gene is listed for this step.
4. 2-Polyprenylphenol <=> 2-Polyprenyl-6-hydroxyphenol. Reaction R08768. No gene is listed for this step.
5. 2-Polyprenyl-6-hydroxyphenol <=> 2-Polyprenyl-6-methoxyphenol. 2-Polyprenyl-6-hydroxyphenol + S-Adenosyl-L-methionine <=> 2-Polyprenyl-6-methoxyphenol + S-Adenosyl-L-homocysteine (R08769, EC 2.1.1.222). Catalysed by 2-polyprenyl-6-hydroxyphenyl methylase / 3-demethylubiquinone-9 3-methyltransferase: Sphch_1614.
6. 2-Polyprenyl-6-methoxyphenol <=> 2-Methoxy-6-all-trans-polyprenyl-1,4-benzoquinol. 2-Polyprenyl-6-methoxyphenol + Oxygen <=> 2-Methoxy-6-all-trans-polyprenyl-1,4-benzoquinol + H2O (R12658, EC 1.14.13.-). Catalysed by 2-octaprenyl-6-methoxyphenol hydroxylase: Sphch_2019.
7. 2-Methoxy-6-all-trans-polyprenyl-1,4-benzoquinol <=> 5-Methoxy-2-methyl-3-(all-trans-polyprenyl)benzene-1,4-diol. S-Adenosyl-L-methionine + 2-Methoxy-6-all-trans-polyprenyl-1,4-benzoquinol <=> S-Adenosyl-L-homocysteine + 5-Methoxy-2-methyl-3-(all-trans-polyprenyl)benzene-1,4-diol (R09737, EC 2.1.1.201). Catalysed by demethylmenaquinone methyltransferase / 2-methoxy-6-polyprenyl-1,4-benzoquinol methylase: Sphch_2915.
8. 5-Methoxy-2-methyl-3-(all-trans-polyprenyl)benzene-1,4-diol <=> 3-Demethylubiquinol. 5-Methoxy-2-methyl-3-(all-trans-polyprenyl)benzene-1,4-diol + Reduced acceptor + Oxygen <=> 3-Demethylubiquinol + Acceptor + H2O (R12067, EC 1.14.99.60). Catalysed by 3-demethoxyubiquinol 3-hydroxylase: Sphch_1908.
9. 3-Demethylubiquinol <=> Ubiquinol. S-Adenosyl-L-methionine + 3-Demethylubiquinol <=> S-Adenosyl-L-homocysteine + Ubiquinol (R12657, EC 2.1.1.64). Catalysed by 2-polyprenyl-6-hydroxyphenyl methylase / 3-demethylubiquinone-9 3-methyltransferase: Sphch_1614.

Reaction sequence 72
1. 5-Amino-6-(1-D-ribitylamino)uracil <=> 5-Amino-5-(4-hydroxybenzyl)-6-(D-ribitylimino)-5,6-dihydrouracil. 5-Amino-6-(1-D-ribitylamino)uracil + L-Tyrosine + S-Adenosyl-L-methionine <=> 5-Amino-5-(4-hydroxybenzyl)-6-(D-ribitylimino)-5,6-dihydrouracil + Iminoglycine + L-Methionine + 5'-Deoxyadenosine (R12161, EC 2.5.1.147). Catalysed by FO synthase: Sphch_0610, Sphch_2129.
2. 5-Amino-5-(4-hydroxybenzyl)-6-(D-ribitylimino)-5,6-dihydrouracil <=> 7,8-Didemethyl-8-hydroxy-5-deazariboflavin. 5-Amino-5-(4-hydroxybenzyl)-6-(D-ribitylimino)-5,6-dihydrouracil + S-Adenosyl-L-methionine <=> 7,8-Didemethyl-8-hydroxy-5-deazariboflavin + Ammonia + L-Methionine + 5'-Deoxyadenosine (R12162, EC 4.3.1.32). Catalysed by FO synthase: Sphch_0610, Sphch_2129.
3. New starting compound: (2S)-2-Phospholactate <=> (2S)-Lactyl-2-diphospho-5'-guanosine. (2S)-2-Phospholactate + GTP <=> (2S)-Lactyl-2-diphospho-5'-guanosine + Diphosphate (R09397, EC 2.7.7.68). Catalysed by 2-phospho-L-lactate/phosphoenolpyruvate guanylyltransferase: Sphch_2204.
4. (2S)-Lactyl-2-diphospho-5'-guanosine + 7,8-Didemethyl-8-hydroxy-5-deazariboflavin <=> Coenzyme F420-0. 7,8-Didemethyl-8-hydroxy-5-deazariboflavin + (2S)-Lactyl-2-diphospho-5'-guanosine <=> Coenzyme F420-0 + GMP (R09398, EC 2.7.8.28). Catalysed by LPPG:FO 2-phospho-L-lactate transferase: Sphch_2203.
5. Coenzyme F420-0 <=> Coenzyme F420-1. Coenzyme F420-0 + GTP + L-Glutamate <=> Coenzyme F420-1 + GDP + Orthophosphate (R09399, EC 6.3.2.31). Catalysed by coenzyme F420-0:L-glutamate ligase / coenzyme F420-1:gamma-L-glutamate ligase: Sphch_2140, Sphch_2202.
6. Coenzyme F420-1 <=> Coenzyme F420. Coenzyme F420-1 + GTP + L-Glutamate <=> Coenzyme F420 + GDP + Orthophosphate (R09400, EC 6.3.2.34). Catalysed by coenzyme F420-0:L-glutamate ligase / coenzyme F420-1:gamma-L-glutamate ligase: Sphch_2140, Sphch_2202.

Reaction sequence 73 (genes listed for only part of it)
1. L-Glutamyl-tRNA(Glu) <=> (S)-4-Amino-5-oxopentanoate. Reaction R04109. No gene is listed for this step.
2. (S)-4-Amino-5-oxopentanoate <=> 5-Aminolevulinate. Reaction R02272. No gene is listed for this step.
3. 5-Aminolevulinate <=> Porphobilinogen. Reaction R00036 (Sphch_1094), as in step 2 of reaction sequence 12.
4. Porphobilinogen <=> Hydroxymethylbilane. Reaction R00084 (Sphch_2327), as in step 3 of reaction sequence 12.
5. Hydroxymethylbilane <=> Uroporphyrinogen III. Reaction R03165 (Sphch_2328), as in step 4 of reaction sequence 12.
6. Uroporphyrinogen III <=> Coproporphyrinogen III. Reaction R03197 (Sphch_2223), as in step 5 of reaction sequence 12.
7. Coproporphyrinogen III <=> Coproporphyrin III. Coproporphyrinogen III + 3 Oxygen <=> Coproporphyrin III + 3 Hydrogen peroxide (R04178, EC 1.3.3.15). Catalysed by protoporphyrinogen/coproporphyrinogen III oxidase: Sphch_0453.
8. Coproporphyrin III <=> Fe-coproporphyrin III. Fe-coproporphyrin III + 2 H+ <=> Coproporphyrin III + Fe2+ (R11329, EC 4.99.1.9). Catalysed by protoporphyrin/coproporphyrin ferrochelatase: Sphch_3123.
9. Fe-coproporphyrin III <=> Heme. Reaction R11522. No gene is listed for this step.

Reaction sequence 74 (genes listed for only part of it)
1. Sulfur-carrier protein <=> Adenylyl-[sulfur-carrier protein]. Reaction R07459. No gene is listed for this step.
2. Adenylyl-[sulfur-carrier protein] <=> Thiocarboxy-[sulfur-carrier protein]. Reaction R07461. No gene is listed for this step.
3. New starting compound: L-Tyrosine <=> Iminoglycine. Reaction R10246. No gene is listed for this step.
4. 1-Deoxy-D-xylulose 5-phosphate + Iminoglycine + Thiocarboxy-[sulfur-carrier protein] <=> 2-[(2R,5Z)-2-Carboxy-4-methylthiazol-5(2H)-ylidene]ethyl phosphate. 1-Deoxy-D-xylulose 5-phosphate + Iminoglycine + Thiocarboxy-[sulfur-carrier protein] <=> 2-[(2R,5Z)-2-Carboxy-4-methylthiazol-5(2H)-ylidene]ethyl phosphate + Sulfur-carrier protein + 2 H2O (R10247, EC 2.8.1.10). Catalysed by thiazole synthase: Sphch_1676.
5. 2-[(2R,5Z)-2-Carboxy-4-methylthiazol-5(2H)-ylidene]ethyl phosphate <=> 2-(2-Carboxy-4-methylthiazol-5-yl)ethyl phosphate. Reaction R09977. No gene is listed for this step.
6. New starting compound: Aminoimidazole ribotide <=> 4-Amino-2-methyl-5-(phosphooxymethyl)pyrimidine. Aminoimidazole ribotide + S-Adenosyl-L-methionine <=> 4-Amino-2-methyl-5-(phosphooxymethyl)pyrimidine + 5'-Deoxyadenosine + L-Methionine + Formate + CO (R03472, EC 4.1.99.17). Catalysed by phosphomethylpyrimidine synthase: Sphch_2005.
7. 4-Amino-2-methyl-5-(phosphooxymethyl)pyrimidine <=> 4-Amino-5-hydroxymethyl-2-methylpyrimidine diphosphate. ATP + 4-Amino-2-methyl-5-(phosphooxymethyl)pyrimidine <=> ADP + 4-Amino-5-hydroxymethyl-2-methylpyrimidine diphosphate (R04509, EC 2.7.4.7). Catalysed by hydroxymethylpyrimidine/phosphomethylpyrimidine kinase: Sphch_1467.
8. 4-Amino-5-hydroxymethyl-2-methylpyrimidine diphosphate + 2-(2-Carboxy-4-methylthiazol-5-yl)ethyl phosphate <=> Thiamin monophosphate. 4-Amino-5-hydroxymethyl-2-methylpyrimidine diphosphate + 2-(2-Carboxy-4-methylthiazol-5-yl)ethyl phosphate <=> Thiamin monophosphate + Diphosphate + CO2 (R10712, EC 2.5.1.3). Catalysed by thiamine-phosphate pyrophosphorylase: Sphch_1191, Sphch_2239.
9. Thiamin monophosphate <=> Thiamin diphosphate. ATP + Thiamin monophosphate <=> ADP + Thiamin diphosphate (R00617, EC 2.7.4.16). Catalysed by thiamine-monophosphate kinase: Sphch_2385.

Reaction sequence 75
1. L-Tyrosine <=> 3-(4-Hydroxyphenyl)pyruvate. L-Tyrosine + 2-Oxoglutarate <=> 3-(4-Hydroxyphenyl)pyruvate + L-Glutamate (R00734, EC 2.6.1.1, 2.6.1.9). Catalysed by aspartate aminotransferase: Sphch_1556; histidinol-phosphate aminotransferase: Sphch_1603, Sphch_1604, Sphch_2349.
2. 3-(4-Hydroxyphenyl)pyruvate <=> Homogentisate. 3-(4-Hydroxyphenyl)pyruvate + Oxygen <=> Homogentisate + CO2 (R02521, EC 1.13.11.27). Catalysed by 4-hydroxyphenylpyruvate dioxygenase: Sphch_3215.
3. Homogentisate <=> 4-Maleylacetoacetate. Homogentisate + Oxygen <=> 4-Maleylacetoacetate (R02519, EC 1.13.11.5). Catalysed by homogentisate 1,2-dioxygenase: Sphch_0441, Sphch_3305, Sphch_3716.
4. 4-Maleylacetoacetate <=> 4-Fumarylacetoacetate (R03181, EC 5.2.1.2). Catalysed by maleylacetoacetate isomerase: Sphch_0443, Sphch_3359, Sphch_3718.
5. 4-Fumarylacetoacetate <=> Acetoacetate + Fumarate. Acetoacetate + Fumarate <=> 4-Fumarylacetoacetate + H2O (R01364, EC 3.7.1.2). Catalysed by fumarylacetoacetase: Sphch_0442, Sphch_3717.

Reaction sequence 76 (genes listed for only part of it)
1. D-Erythrose 4-phosphate <=> 4-Phospho-D-erythronate. Reaction R01825. No gene is listed for this step.
2. 4-Phospho-D-erythronate <=> 2-Oxo-3-hydroxy-4-phosphobutanoate. Reaction R04210. No gene is listed for this step.
3. 2-Oxo-3-hydroxy-4-phosphobutanoate <=> O-Phospho-4-hydroxy-L-threonine. O-Phospho-4-hydroxy-L-threonine + 2-Oxoglutarate <=> 2-Oxo-3-hydroxy-4-phosphobutanoate + L-Glutamate (R05085, EC 2.6.1.52). Catalysed by phosphoserine aminotransferase: Sphch_1967.
4. O-Phospho-4-hydroxy-L-threonine <=> 2-Amino-3-oxo-4-phosphonooxybutyrate. O-Phospho-4-hydroxy-L-threonine + NAD+ <=> 2-Amino-3-oxo-4-phosphonooxybutyrate + NADH + H+ (R05681, EC 1.1.1.262). Catalysed by 4-hydroxythreonine-4-phosphate dehydrogenase: Sphch_1584.
5. 2-Amino-3-oxo-4-phosphonooxybutyrate <=> 3-Amino-2-oxopropyl phosphate. 2-Amino-3-oxo-4-phosphonooxybutyrate <=> 3-Amino-2-oxopropyl phosphate + CO2 (R07406, EC 1.1.1.262). Catalysed by 4-hydroxythreonine-4-phosphate dehydrogenase: Sphch_1584.
6. 3-Amino-2-oxopropyl phosphate <=> Pyridoxine phosphate. 3-Amino-2-oxopropyl phosphate + 1-Deoxy-D-xylulose 5-phosphate <=> Pyridoxine phosphate + Orthophosphate + 2 H2O (R05838, EC 2.6.99.2). Catalysed by pyridoxine 5-phosphate synthase: Sphch_2453.
7. Pyridoxine phosphate <=> Pyridoxal phosphate. Pyridoxine phosphate + Oxygen <=> Hydrogen peroxide + Pyridoxal phosphate (R00278, EC 1.4.3.5). Catalysed by pyridoxamine 5'-phosphate oxidase: Sphch_1958.

Reaction sequence 77 (genes listed for only part of it)
1. trans-Cinnamate <=> cis-3-(3-Carboxyethenyl)-3,5-cyclohexadiene-1,2-diol. trans-Cinnamate + Oxygen + NADH + H+ <=> cis-3-(3-Carboxyethenyl)-3,5-cyclohexadiene-1,2-diol + NAD+ (R06783, EC 1.14.12.19). Catalysed by 3-phenylpropionate/trans-cinnamate dioxygenase ferredoxin reductase component: Sphch_0328, Sphch_3944.
2. cis-3-(3-Carboxyethenyl)-3,5-cyclohexadiene-1,2-diol <=> trans-2,3-Dihydroxycinnamate. Reaction R06785. No gene is listed for this step.
3. From the substrate of step 1: trans-Cinnamate <=> trans-3-Hydroxycinnamate. Reaction R06781. No gene is listed for this step.
4. trans-3-Hydroxycinnamate <=> trans-2,3-Dihydroxycinnamate. trans-3-Hydroxycinnamate + Oxygen + NADH + H+ <=> trans-2,3-Dihydroxycinnamate + H2O + NAD+ (R06787, EC 1.14.13.127). Catalysed by 3-(3-hydroxy-phenyl)propionate hydroxylase: Sphch_0445.
5. trans-2,3-Dihydroxycinnamate <=> 2-Hydroxy-6-ketononatrienedioate. Reaction R06788. No gene is listed for this step.
6. 2-Hydroxy-6-ketononatrienedioate <=> 2-Hydroxy-2,4-pentadienoate. Reaction R06789. No gene is listed for this step.
7. 2-Hydroxy-2,4-pentadienoate <=> 4-Hydroxy-2-oxopentanoate. 2-Hydroxy-2,4-pentadienoate + H2O <=> 4-Hydroxy-2-oxopentanoate (R02601, EC 4.2.1.80). Catalysed by 2-keto-4-pentenoate hydratase: Sphch_0679, Sphch_3082.
8. 4-Hydroxy-2-oxopentanoate <=> Acetaldehyde. Acetaldehyde + Pyruvate <=> 4-Hydroxy-2-oxopentanoate (R00750, EC 4.1.3.39). Catalysed by 4-hydroxy 2-oxovalerate aldolase: Sphch_3493.
9. Acetaldehyde <=> Acetyl-CoA. Acetaldehyde + CoA + NAD+ <=> Acetyl-CoA + NADH + H+ (R00228, EC 1.2.1.10). Catalysed by acetaldehyde dehydrogenase: Sphch_3494.

Reaction sequence 78 (genes listed for only part of it)
1. Oxaloacetate + Propanoyl-CoA <=> 2-Methylcitrate. Reaction R00931. No gene is listed for this step.
2. 2-Methylcitrate <=> 2-Methyl-trans-aconitate. Reaction R11263. No gene is listed for this step.
3. 2-Methyl-trans-aconitate <=> (Z)-But-2-ene-1,2,3-tricarboxylate. Reaction R11264. No gene is listed for this step.
4. (Z)-But-2-ene-1,2,3-tricarboxylate <=> (2S,3R)-3-Hydroxybutane-1,2,3-tricarboxylate. (2S,3R)-3-Hydroxybutane-1,2,3-tricarboxylate <=> (Z)-But-2-ene-1,2,3-tricarboxylate + H2O (R04425, EC 4.2.1.99). Catalysed by aconitate hydratase A / 2-methylisocitrate dehydratase: Sphch_1144.
5. (2S,3R)-3-Hydroxybutane-1,2,3-tricarboxylate <=> Succinate. (2S,3R)-3-Hydroxybutane-1,2,3-tricarboxylate <=> Pyruvate + Succinate (R00409, EC 4.1.3.30). Catalysed by isocitrate/methylisocitrate lyase: Sphch_2843.
6. Succinate <=> Fumarate. Reaction R02164 (Sphch_1696, Sphch_1357, Sphch_1698, Sphch_1697), as in step 8 of reaction sequence 3.
7. Fumarate <=> (S)-Malate. Reaction R01082 (Sphch_3177, Sphch_0310), as in step 9 of reaction sequence 3.
8. (S)-Malate <=> Oxaloacetate. Reaction R00342 (Sphch_1354), as in step 10 of reaction sequence 3.

Reaction sequence 79 (genes listed for only part of it)
1. D-Glucuronate <=> D-Fructuronate (R01482, EC 5.3.1.12). Catalysed by glucuronate isomerase: Sphch_3091.
2. D-Fructuronate <=> D-Mannonate. D-Mannonate + NAD+ <=> D-Fructuronate + NADH + H+ (R02454, EC 1.1.1.57). Catalysed by fructuronate reductase: Sphch_3092.
3. D-Mannonate <=> 2-Dehydro-3-deoxy-D-gluconate. Reaction R05606. No gene is listed for this step.
4. 2-Dehydro-3-deoxy-D-gluconate <=> 2-Dehydro-3-deoxy-6-phospho-D-gluconate. ATP + 2-Dehydro-3-deoxy-D-gluconate <=> ADP + 2-Dehydro-3-deoxy-6-phospho-D-gluconate (R01541, EC 2.7.1.45). Catalysed by 2-dehydro-3-deoxygluconokinase: Sphch_3087.
5. 2-Dehydro-3-deoxy-6-phospho-D-gluconate <=> Pyruvate + D-Glyceraldehyde 3-phosphate. Reaction R05605 (Sphch_1091), as in step 4 of reaction sequence 31.

Reaction sequence 80 (genes listed for only part of it)
1. L-Valine <=> 3-Methyl-2-oxobutanoic acid. Reaction R01214 (Sphch_2020), as in step 5 of reaction sequence 5.
2. 3-Methyl-2-oxobutanoic acid <=> 2-Dehydropantoate. 5,10-Methylenetetrahydrofolate + 3-Methyl-2-oxobutanoic acid + H2O <=> Tetrahydrofolate + 2-Dehydropantoate (R01226, EC 2.1.2.11). Catalysed by 3-methyl-2-oxobutanoate hydroxymethyltransferase: Sphch_0058.
3. 2-Dehydropantoate <=> (R)-Pantoate. (R)-Pantoate + NADP+ <=> 2-Dehydropantoate + NADPH + H+ (R02472, EC 1.1.1.169). Catalysed by 2-dehydropantoate 2-reductase: Sphch_0685.
4. New starting compound: L-Aspartate <=> beta-Alanine. Reaction R00489. No gene is listed for this step.
5. (R)-Pantoate + beta-Alanine <=> Pantothenate. ATP + (R)-Pantoate + beta-Alanine <=> AMP + Diphosphate + Pantothenate (R02473, EC 6.3.2.1). Catalysed by pantoate--beta-alanine ligase: Sphch_2221.

Reaction sequence 81
1. Sulfate <=> Adenylyl sulfate. ATP + Sulfate <=> Diphosphate + Adenylyl sulfate (R00529, EC 2.7.7.4). Catalysed by bifunctional enzyme CysN/CysC: Sphch_3380; sulfate adenylyltransferase subunit 2: Sphch_3381.
2. Adenylyl sulfate <=> 3'-Phosphoadenylyl sulfate. ATP + Adenylyl sulfate <=> ADP + 3'-Phosphoadenylyl sulfate (R00509, EC 2.7.1.25). Catalysed by bifunctional enzyme CysN/CysC: Sphch_3380.
3. 3'-Phosphoadenylyl sulfate <=> Sulfite. Thioredoxin + 3'-Phosphoadenylyl sulfate <=> Thioredoxin disulfide + Sulfite + Adenosine 3',5'-bisphosphate (R02021, EC 1.8.4.8). Catalysed by phosphoadenosine phosphosulfate reductase: Sphch_0275.
4. Sulfite <=> Hydrogen sulfide. Hydrogen sulfide + 3 NADP+ + 3 H2O <=> Sulfite + 3 NADPH + 3 H+ (R00858, EC 1.8.1.2). Catalysed by sulfite reductase (NADPH) hemoprotein beta-component: Sphch_0277.

Reaction sequence 82 (genes listed for only part of it)
1. D-Galacturonate <=> D-Tagaturonate (R01983, EC 5.3.1.12). Catalysed by glucuronate isomerase: Sphch_3091.
2. D-Tagaturonate <=> D-Altronate. Reaction R02555. No gene is listed for this step.
3. D-Altronate <=> 2-Dehydro-3-deoxy-D-gluconate. D-Altronate <=> 2-Dehydro-3-deoxy-D-gluconate + H2O (R01540, EC 4.2.1.7). Catalysed by altronate hydrolase: Sphch_3083.
4. 2-Dehydro-3-deoxy-D-gluconate <=> 2-Dehydro-3-deoxy-6-phospho-D-gluconate. Reaction R01541 (Sphch_3087), as in step 4 of reaction sequence 79.
5. 2-Dehydro-3-deoxy-6-phospho-D-gluconate <=> Pyruvate + D-Glyceraldehyde 3-phosphate. Reaction R05605 (Sphch_1091), as in step 4 of reaction sequence 31.

Reaction sequence 83 (genes listed for only part of it)
1. Acetyl-CoA <=> Acetoacetyl-CoA. Reaction R00238 (Sphch_0180, Sphch_0756, Sphch_0995, Sphch_1080, Sphch_3054, Sphch_3248, Sphch_3386, Sphch_3497, Sphch_3506, Sphch_3670, Sphch_3830, Sphch_3834, Sphch_3883, Sphch_3885, Sphch_3931, Sphch_0094, Sphch_0612, Sphch_2108, Sphch_2144, Sphch_3243, Sphch_3982, Sphch_3997, Sphch_4038), as in step 28 of reaction sequence 2.
2. Acetoacetyl-CoA + Acetyl-CoA <=> (S)-3-Hydroxy-3-methylglutaryl-CoA. (S)-3-Hydroxy-3-methylglutaryl-CoA + CoA <=> Acetyl-CoA + H2O + Acetoacetyl-CoA (R01978, EC 2.3.3.10). Catalysed by hydroxymethylglutaryl-CoA synthase: Sphch_3831.
3. (S)-3-Hydroxy-3-methylglutaryl-CoA <=> Acetoacetate + Acetyl-CoA. Reaction R01360 (Sphch_3872), as in step 8 of reaction sequence 65.
4. Acetoacetate <=> (R)-3-Hydroxybutanoate. (R)-3-Hydroxybutanoate + NAD+ <=> Acetoacetate + NADH + H+ (R01361, EC 1.1.1.30). Catalysed by 3-hydroxybutyrate dehydrogenase: Sphch_1529, Sphch_2928.
5. From the product of step 3: Acetoacetate <=> Acetone. Reaction R01366. No gene is listed for this step.

Reaction sequence 84
1. Chorismate <=> Prephenate (R01715, EC 5.4.99.5). Catalysed by chorismate mutase: Sphch_1398.
2. Prephenate <=> Phenylpyruvate. Prephenate <=> Phenylpyruvate + H2O + CO2 (R01373, EC 4.2.1.51). Catalysed by prephenate dehydratase: Sphch_2836.
3. Phenylpyruvate <=> L-Phenylalanine. L-Phenylalanine + 2-Oxoglutarate <=> Phenylpyruvate + L-Glutamate (R00694, EC 2.6.1.1, 2.6.1.9). Catalysed by aspartate aminotransferase: Sphch_1556; histidinol-phosphate aminotransferase: Sphch_1603, Sphch_1604, Sphch_2349.

Reaction sequence 85 (genes listed for only part of it)
1. L-Glutamate <=> 4-Aminobutanoate. Reaction R00261. No gene is listed for this step.
2. 4-Aminobutanoate <=> Succinate semialdehyde. 4-Aminobutanoate + 2-Oxoglutarate <=> Succinate semialdehyde + L-Glutamate (R01648, EC 2.6.1.19). Catalysed by 4-aminobutyrate aminotransferase / (S)-3-amino-2-methylpropionate transaminase / 5-aminovalerate transaminase: Sphch_0449.
3. Succinate semialdehyde <=> Succinate. Succinate semialdehyde + NAD+ + H2O <=> Succinate + NADH + H+ (R00713, EC 1.2.1.16). Catalysed by succinate-semialdehyde dehydrogenase / glutarate-semialdehyde dehydrogenase: Sphch_0450, Sphch_3080, Sphch_3471, Sphch_3972, Sphch_4065. Alternatively: Succinate semialdehyde + NADP+ + H2O <=> Succinate + NADPH + H+ (R00714, EC 1.2.1.16, 1.2.1.79). Catalysed by succinate-semialdehyde dehydrogenase / glutarate-semialdehyde dehydrogenase: Sphch_0450, Sphch_3080, Sphch_3471, Sphch_3972, Sphch_4065.

Reaction sequence 86 (genes listed for only part of it)
1. L-Methionine <=> S-Adenosyl-L-methionine. Reaction R00177 (Sphch_0189), as in step 1 of reaction sequence 64.
2. S-Adenosyl-L-methionine <=> S-Adenosyl-L-homocysteine. S-Adenosyl-L-methionine + DNA cytosine <=> S-Adenosyl-L-homocysteine + 5-Methylcytosine in DNA (R04858, EC 2.1.1.37). Catalysed by DNA (cytosine-5)-methyltransferase 1: Sphch_1987, Sphch_2001, Sphch_2414.
3. S-Adenosyl-L-homocysteine <=> L-Homocysteine. S-Adenosyl-L-homocysteine + H2O <=> Adenosine + L-Homocysteine (R00192, EC 3.13.2.1). Catalysed by adenosylhomocysteinase: Sphch_0733.
4. L-Serine + L-Homocysteine <=> L-Cystathionine. Reaction R01290. No gene is listed for this step.

Reaction sequence 87 (genes listed for only part of it)
1. Putrescine <=> gamma-L-Glutamylputrescine. Reaction R07414. No gene is listed for this step.
2. gamma-L-Glutamylputrescine <=> gamma-Glutamyl-gamma-aminobutyraldehyde. gamma-L-Glutamylputrescine + H2O + Oxygen <=> gamma-Glutamyl-gamma-aminobutyraldehyde + Ammonia + Hydrogen peroxide (R07415, EC 1.4.3.-). Catalysed by gamma-glutamylputrescine oxidase: Sphch_0436.
3. gamma-Glutamyl-gamma-aminobutyraldehyde <=> 4-(L-gamma-Glutamylamino)butanoate. gamma-Glutamyl-gamma-aminobutyraldehyde + NAD+ + H2O <=> 4-(L-gamma-Glutamylamino)butanoate + NADH + H+ (R07417, EC 1.2.1.99). Catalysed by 4-(gamma-glutamylamino)butanal dehydrogenase: Sphch_1855. Alternatively: gamma-Glutamyl-gamma-aminobutyraldehyde + NADP+ + H2O <=> 4-(L-gamma-Glutamylamino)butanoate + NADPH + H+ (R07418, EC 1.2.1.99). Catalysed by 4-(gamma-glutamylamino)butanal dehydrogenase: Sphch_1855.
4. 4-(L-gamma-Glutamylamino)butanoate <=> 4-Aminobutanoate. Reaction R07419. No gene is listed for this step.

Reaction sequence 88 (genes listed for only part of it)
1. D-Ribulose 5-phosphate <=> D-Arabinose 5-phosphate. D-Arabinose 5-phosphate <=> D-Ribulose 5-phosphate (R01530, EC 5.3.1.13). Catalysed by arabinose-5-phosphate isomerase: Sphch_2558.
2. D-Arabinose 5-phosphate <=> 3-Deoxy-D-manno-octulosonate 8-phosphate. 3-Deoxy-D-manno-octulosonate 8-phosphate + Orthophosphate <=> Phosphoenolpyruvate + D-Arabinose 5-phosphate + H2O (R03254, EC 2.5.1.55). Catalysed by 2-dehydro-3-deoxyphosphooctonate aldolase (KDO 8-P synthase): Sphch_2011.
3. 3-Deoxy-D-manno-octulosonate 8-phosphate <=> 3-Deoxy-D-manno-octulosonate. Reaction R03350. No gene is listed for this step.
4. 3-Deoxy-D-manno-octulosonate <=> CMP-3-deoxy-D-manno-octulosonate. CTP + 3-Deoxy-D-manno-octulosonate <=> Diphosphate + CMP-3-deoxy-D-manno-octulosonate (R03351, EC 2.7.7.38). Catalysed by 3-deoxy-manno-octulosonate cytidylyltransferase (CMP-KDO synthetase): Sphch_2559.

Reaction sequence 89 (genes listed for only part of it)
1. Tetrahydrofolate <=> 5,10-Methylenetetrahydrofolate. 5,10-Methylenetetrahydrofolate + Glycine + H2O <=> Tetrahydrofolate + L-Serine (R00945, EC 2.1.2.1). Catalysed by glycine hydroxymethyltransferase: Sphch_0626.
2. 5,10-Methylenetetrahydrofolate <=> 5,10-Methenyltetrahydrofolate. 5,10-Methylenetetrahydrofolate + NADP+ <=> 5,10-Methenyltetrahydrofolate + NADPH (R01220, EC 1.5.1.5). Catalysed by methylenetetrahydrofolate dehydrogenase (NADP+) / methenyltetrahydrofolate cyclohydrolase: Sphch_2828, Sphch_4022.
3. 5,10-Methenyltetrahydrofolate <=> 10-Formyltetrahydrofolate. 5,10-Methenyltetrahydrofolate + H2O <=> 10-Formyltetrahydrofolate + H+ (R01655, EC 3.5.4.9). Catalysed by methylenetetrahydrofolate dehydrogenase (NADP+) / methenyltetrahydrofolate cyclohydrolase: Sphch_2828, Sphch_4022.
4. 10-Formyltetrahydrofolate <=> Tetrahydrofolate. Reaction R00943. No gene is listed for this step.

Reaction sequence 90 (genes listed for only part of it)
1. Pyruvate <=> (R)-2-Methylmalate. Reaction R07399. No gene is listed for this step.

This pathway is Metabolic pathways - Sphingobium chlorophenolicum.
KEGG pathway sch01100
